Pantothenate and CoA biosynthesis in Veillonella atypica
Subsystem of 39777.9 (emmamglass/PATHGENN), a genome-scale metabolic model of Veillonella atypica. It holds 13 reactions and 12 genes.
The model file names no subsystems; reactions are grouped by the subsystem or pathway that their identifiers have in BiGG, VMH, KEGG or MetaCyc, so a group may be only a fragment of its pathway.
Gene identifiers with a prefix, such as vat:B7L28_05120, appear to be sequence matches in KEGG and can belong to other species.

1. CoA:apo-[acyl-carrier-protein] pantetheinephosphotransferase (rxn06023_c), EC 2.7.8.-, 2.7.8.7
   apo-ACP + CoA <=> Adenosine 3-5-bisphosphate + ACP  (cytosol)
   Genes: vat:B7L28_05120

2. Acetolactate Synthase (rxn33164_c), EC 2.2.1.6
   2 Pyruvate + H+ => ALCTT + CO2  (cytosol)
   Genes: vat:B7L28_07275 or vat:B7L28_06625 or vat:B7L28_06630 or vat:B7L28_07280

3. 2,3-Dihydroxy-3-Methylbutanoate:Nadp+ Oxidoreductase (Isomerizing) (rxn33637_c), EC 1.1.1.86
   NADPH + H+ + ALCTT <=> NADP + 2,3-Dihydroxy-isovalerate  (cytosol)
   Genes: vat:B7L28_07265

4. 2,3-Dihydroxy-3-methylbutanoate hydro-lyase (rxn32553_c), EC 4.2.1.9
   2,3-Dihydroxy-isovalerate => H2O + 3-Methyl-2-oxobutanoate  (cytosol)
   Genes: vat:B7L28_07290

5. ATP:pantothenate 4'-phosphotransferase (rxn02128_c), EC 2.7.1.33, 2.7.1.34
   Pantetheine + ATP <=> Phosphopantetheine + ADP + H+  (cytosol)
   Genes: vat:B7L28_02630

6. Pantetheine-Phosphate Adenylyltransferase (rxn32643_c), EC 2.7.7.3
   Phosphopantetheine + ATP => Dephospho-CoA + PPi  (cytosol)
   Genes: vat:B7L28_04050

7. Dephospho-Coa Kinase (rxn33067_c), EC 2.7.1.24
   ATP + Dephospho-CoA => ADP + CoA + H+  (cytosol)
   Genes: vat:B7L28_03740

8. Dephospho-CoA nucleotidohydrolase (rxn02176_c), EC 3.6.1.9
   H2O + Dephospho-CoA <=> AMP + 2 H+ + Phosphopantetheine  (cytosol)
   Genes: roo:G5S37_30000

9. ATP:pantothenate 4'-phosphotransferase (rxn03047_c), EC 2.7.1.33
   N-Pantothenoylcysteine + ATP <=> ADP + H+ + (R)-4'-Phosphopantothenoyl-L-cysteine  (cytosol)
   Genes: vat:B7L28_02630

10. N-[(R)-4'-Phosphopantothenoyl]-L-cysteine carboxy-lyase (rxn02341_c), EC 4.1.1.36
   (R)-4'-Phosphopantothenoyl-L-cysteine + H+ => CO2 + Phosphopantetheine  (cytosol)
   Genes: vat:B7L28_04090

11. ATP:pantothenate 4-phosphotransferase (R03018_c)
   H2O [cytosol] + ATP [cytosol] + PAN [extracellular] => ADP [cytosol] + Phosphate [cytosol] + H+ [cytosol] + PAN [cytosol]

12. ATP:pantothenate 4'-phosphotransferase (rxn12510_c), EC 2.7.1.33
   PAN + ATP <=> ADP + H+ + 4-phosphopantothenate  (cytosol)
   Genes: vat:B7L28_02630

13. (R)-4'-Phosphopantothenate:L-Cysteine Ligase (rxn09177_c), EC 6.3.2.5
   4-phosphopantothenate + CTP + L-Cysteine => PPi + CMP + 2 H+ + (R)-4'-Phosphopantothenoyl-L-cysteine  (cytosol)
   Genes: vat:B7L28_04090

Genes: vat:B7L28_04050, vat:B7L28_05120, vat:B7L28_07290, vat:B7L28_03740, vat:B7L28_07275, vat:B7L28_06625, vat:B7L28_06630, vat:B7L28_07280, vat:B7L28_04090, roo:G5S37_30000, vat:B7L28_07265, vat:B7L28_02630